One subsystem of Gut microbiome atlas model msp_1634, a genome-scale metabolic model of Slackia piriformis (metagenomic species pangenome msp_1634): 9 reactions.
The model file names no subsystems; reactions are grouped by the subsystem or pathway that their identifiers have in BiGG, VMH, KEGG or MetaCyc, so a group may be only a fragment of its pathway.

reaction | equation | compartment | EC | gene rule | PMID
rxn00735 | NADH + CO2 + 2-Oxobutyrate <-> NAD + D-erythro-3-Methylmalate | cytosol | 1.1.1.85 | - | -
rxn02751 | H2O + Citraconate <-> D-erythro-3-Methylmalate | cytosol | - | - | -
L-Valine:pyruvate aminotransferase | Pyruvate + L-Valine <-> L-Alanine + 3-Methyl-2-oxobutanoate | cytosol | 2.6.1.66 | - | -
3-Carboxy-3-hydroxy-4-methylpentanoate 3-methyl-2-oxobutanoate-lyase | H2O + Acetyl-CoA + 3-Methyl-2-oxobutanoate -> CoA + H+ + 2-Isopropylmalate | cytosol | 2.3.3.13, 4.1.3.12 | - | -
2-Isopropylmalate hydro-lyase | 2-Isopropylmalate <-> H2O + 2-Isopropylmaleate | cytosol | 4.2.1.33 | - | -
3-Isopropylmalate hydro-lyase | 3-Isopropylmalate <-> H2O + 2-Isopropylmaleate | cytosol | 4.2.1.33 | - | -
(R)-2-Methylmalate hydro-lyase | D-Citramalate <-> H2O + Citraconate | cytosol | 4.2.1.35 | - | -
3-Isopropylmalate:NAD+ oxidoreductase | NAD + 3-Isopropylmalate <-> NADH + H+ + 2-isopropyl-3-oxosuccinate | cytosol | 1.1.1.85 | - | -
2-aceto-2-hydroxybutanoate synthase | Pyruvate + H+ + 2-Oxobutyrate -> CO2 + 2-Aceto-2-hydroxybutanoate | cytosol | 4.1.3.18 | - | -

Subsystem: Valine, leucine and isoleucine biosynthesis